# Cardiolipin Biosynthesis CL(i-15:0/i-21:0/25:0/a-25:0) (PW617513)

Organism: Bos taurus
Category: Metabolic
Propagated by homology from PW510269

## Reactions among these elements
1. Dihydroxyacetone phosphate + NADH => Glycerol 3-phosphate + NAD; catalysed by Glycerol-3-phosphate dehydrogenase [NAD(+)], cytoplasmic (GPD1)
2. Isopentadecanoyl-CoA + Glycerol 3-phosphate => Coenzyme A + LysoPA(i-15:0/0:0); catalysed by Glycerol-3-phosphate acyltransferase

## Proteins
Glycerol-3-phosphate dehydrogenase [NAD(+)], cytoplasmic (GPD1, Q5EA88); Glycerol-3-phosphate dehydrogenase [NAD(+)], cytoplasmic (GPD1, Q2HJE6); Phosphatidate cytidylyltransferase 2 (CDS2, A0JNC1); CDP-diacylglycerol--glycerol-3-phosphate 3-phosphatidyltransferase, mitochondrial (PGS1, Q2KJ28); Glycerol-3-phosphate acyltransferase; 1-Acyl-sn-glycerol-3-phosphate acyltransferase epsilon; Phosphatidylglycerophosphatase and protein-tyrosine phosphatase 1; Cardiolipin synthase

## Genes in the diagram
GPAM, AGPAT4, PTPMT1, CRLS1

## Metabolites
CDP-DG(i-15:0/i-21:0); Coenzyme A; Cytidine monophosphate; Cytidine triphosphate; Dihydroxyacetone phosphate; Glycerol 3-phosphate; Hydrogen Ion; Isoheneicosanoyl-CoA; Isopentadecanoyl-CoA; LysoPA(i-15:0/0:0); NAD; NADH; PG(16:0/16:0); Phosphate; Pyrophosphate; Water

## Description
Cardiolipin (CL) is an important component of the inner mitochondrial membrane where it constitutes about 20% of the total lipid composition. It is essential for the optimal function of numerous enzymes that are involved in mitochondrial energy metabolism (Wikipedia). Cardiolipin biosynthesis occurs mainly in the mitochondria, but there also exists an alternative synthesis route for CDP-diacylglycerol that takes place in the endoplasmic reticulum. This second route may supplement this pathway. All membrane-localized enzymes are coloured dark green in the image. First, dihydroxyacetone phosphate (or glycerone phosphate) from glycolysis is used by the cytosolic enzyme glycerol-3-phosphate dehydrogenase [NAD(+)] to synthesize sn-glycerol 3-phosphate. Second, the mitochondrial outer membrane enzyme glycerol-3-phosphate acyltransferase esterifies an acyl-group to the sn-1 position of sn-glycerol 3-phosphate to form 1-acyl-sn-glycerol 3-phosphate (lysophosphatidic acid or LPA). Third, the enzyme 1-acyl-sn-glycerol-3-phosphate acyltransferase converts LPA into phosphatidic acid (PA or 1,2-diacyl-sn-glycerol 3-phosphate) by esterifying an acyl-group to the sn-2 position of the glycerol backbone. PA is then transferred to the inner mitochondrial membrane to continue cardiolipin synthesis. Fourth, magnesium-dependent phosphatidate cytidylyltransferase catalyzes the conversion of PA into CDP-diacylglycerol. Fifth, CDP-diacylglycerol--glycerol-3-phosphate 3-phosphatidyltransferase synthesizes phosphatidylglycerophosphate (PGP). Sixth, phosphatidylglycerophosphatase and protein-tyrosine phosphatase dephosphorylates PGP to form phosphatidylglycerol (PG). Last, cardiolipin synthase catalyzes the synthesis of cardiolipin by transferring a phosphatidyl group from a second CDP-diacylglycerol to PG. It requires a divalent metal cation cofactor.